Cardiolipin Biosynthesis CL(13:0/14:0/17:0/i-24:0) (SMP0225584)

Organism: Homo sapiens
Category: Metabolite Pathway / Metabolic

Description:
Cardiolipin (CL) is an important component of the inner mitochondrial membrane where it constitutes about 20% of the total lipid composition. It is essential for the optimal function of numerous enzymes that are involved in mitochondrial energy metabolism (Wikipedia). Cardiolipin biosynthesis occurs mainly in the mitochondria, but there also exists an alternative synthesis route for CDP-diacylglycerol that takes place in the endoplasmic reticulum. This second route may supplement this pathway. All membrane-localized enzymes are coloured dark green in the image. First, dihydroxyacetone phosphate (or glycerone phosphate) from glycolysis is used by the cytosolic enzyme glycerol-3-phosphate dehydrogenase [NAD(+)] to synthesize sn-glycerol 3-phosphate. Second, the mitochondrial outer membrane enzyme glycerol-3-phosphate acyltransferase esterifies an acyl-group to the sn-1 position of sn-glycerol 3-phosphate to form 1-acyl-sn-glycerol 3-phosphate (lysophosphatidic acid or LPA). Third, the enzyme 1-acyl-sn-glycerol-3-phosphate acyltransferase converts LPA into phosphatidic acid (PA or 1,2-diacyl-sn-glycerol 3-phosphate) by esterifying an acyl-group to the sn-2 position of the glycerol backbone. PA is then transferred to the inner mitochondrial membrane to continue cardiolipin synthesis. Fourth, magnesium-dependent phosphatidate cytidylyltransferase catalyzes the conversion of PA into CDP-diacylglycerol. Fifth, CDP-diacylglycerol--glycerol-3-phosphate 3-phosphatidyltransferase synthesizes phosphatidylglycerophosphate (PGP). Sixth, phosphatidylglycerophosphatase and protein-tyrosine phosphatase dephosphorylates PGP to form phosphatidylglycerol (PG). Last, cardiolipin synthase catalyzes the synthesis of cardiolipin by transferring a phosphatidyl group from a second CDP-diacylglycerol to PG. It requires a divalent metal cation cofactor.

References:
PMID 16678169, PMID 21173190, PMID 22409430, PMID 18238778, PMID 16460752, PMID 24549054, PMID 7772607, PMID 14702039, PMID 17974005